A KEGG organism pathway
Organism: Chlamydia trachomatis L2/434/Bu(f) (Prokaryotes > Bacteria > Chlamydiota > Chlamydia)
Projected from a reference pathway through KEGG orthologs, so not all of it need apply to this organism.

## Reaction sequence 1 (genes listed for only part of it)
(1) D-Glucose 1-phosphate => UDP-glucose. Reaction R00289. No gene is listed for this step.
(2) UDP-glucose => Amylose. Reaction R00292. No gene is listed for this step.
(3) From the substrate of step 1: D-Glucose 1-phosphate => ADP-glucose. ATP + D-Glucose 1-phosphate <=> Diphosphate + ADP-glucose (R00948, EC 2.7.7.27). Catalysed by glucose-1-phosphate adenylyltransferase: CTLFINAL_03920.
(4) ADP-glucose => Amylose. ADP-glucose + Amylose <=> ADP + Amylose (R02421, EC 2.4.1.21). Catalysed by starch synthase: CTLFINAL_00895.
(5) Amylose <=> Starch (R02110, EC 2.4.1.18). Catalysed by 1,4-alpha-glucan branching enzyme: CTLFINAL_01300.

## Further reactions
Starch => Maltodextrin. Starch + n H2O <=> (n+1) Maltodextrin (R11261, EC 3.2.1.68). Catalysed by isoamylase: CTLFINAL_01570.
Starch => D-Glucose 1-phosphate. Starch + Orthophosphate <=> Amylose + D-Glucose 1-phosphate (R02111, EC 2.4.1.1). Catalysed by glycogen phosphorylase: CTLFINAL_02625; 4-alpha-glucanotransferase: CTLFINAL_01805.
D-Glucose 6-phosphate <=> D-Fructose 6-phosphate (R00771, EC 5.3.1.9). Catalysed by glucose-6-phosphate isomerase: pgi (CTLFINAL_03310).
Maltose => D-Glucose + Amylose. Amylose + n D-Glucose <=> n Maltose (R05196, EC 2.4.1.25). Catalysed by 4-alpha-glucanotransferase: CTLFINAL_01805.

The pathway described above: Starch and sucrose metabolism - Chlamydia trachomatis L2/434/Bu(f)
KEGG pathway ctlf00500
Class: Metabolism > Carbohydrate metabolism

## Modules complete in this genome
Glycogen biosynthesis, glucose-1P => glycogen/starch (M00854)
